Starch and sucrose metabolism in Rhodopirellula europaea 6C
Subsystem of Rhodopirellula_europaea_6C_1 (AuReMe/HoloInteract), a genome-scale metabolic model of Rhodopirellula europaea 6C. It holds 4 reactions and 5 genes.
The model file names no subsystems; reactions are grouped by the subsystem or pathway that their identifiers have in BiGG, VMH, KEGG or MetaCyc, so a group may be only a fragment of its pathway.

1. alpha-limit dextrinase (3.2.1.10-RXN)
   isomaltose + H2O → α-D-glucopyranose + D-glucopyranose  (cytosol)
   Genes: BSI__Clin_U_DA1__k141_40022_17

2. Amylomaltase (maltopentaose) (RXN-14261)
   maltohexaose + D-glucopyranose ⇌ maltopentaose + maltose  (cytosol)
   Genes: (BSI__Clin_U_DA1__k141_185978_2) or (BSI__Clin_U_DA1__k141_130343_52)

3. Amylomaltase (maltotetraose) (RXN-14260)
   maltopentaose + D-glucopyranose ⇌ maltotetraose + maltose  (cytosol)
   Genes: (BSI__Clin_U_DA1__k141_185978_2) or (BSI__Clin_U_DA1__k141_130343_52)

4. 2,6-beta-D-Fructan fructanohydrolase (ALPHA-AMYL-RXN)
   a (1→4)-α-D-glucan + H2O → a (1→4)-α-D-glucan  (cytosol)
   Genes: (BSI__Clin_U_DA1__k141_166103_24) or (BSI__Clin_U_DA1__k141_40022_17) or (BSI__Clin_U_DA1__k141_9548_17)

Genes: BSI__Clin_U_DA1__k141_166103_24, BSI__Clin_U_DA1__k141_40022_17, BSI__Clin_U_DA1__k141_9548_17, BSI__Clin_U_DA1__k141_185978_2, BSI__Clin_U_DA1__k141_130343_52